AGORA2 Clostridium botulinum E3 str Alaska E43: Purine synthesis
Organism: Clostridium botulinum E3 str Alaska E43
11 reactions and 10 genes.

1. adenylsuccinate lyase, EC 4.3.2.2
   N6-(1,2-Dicarboxyethyl)-AMP ⇌ AMP + Fumarate  (cytosol)
   Genes: (CLH_RS06030 or WP_012450838.1) or (CLH_RS06030 or WP_012450838.1)

2. adenylosuccinate lyase, EC 4.3.2.2
   (S)-2-[5-Amino-1-(5-phospho-D-ribosyl)imidazole-4-carboxamido]succinate ⇌ 5-Amino-1-(5-Phospho-D-ribosyl)imidazole-4-carboxamide + Fumarate  (cytosol)
   Genes: (WP_012450838.1 or CLH_RS06030) or (WP_012450838.1 or CLH_RS06030)

3. Phosphoribosylaminoimidazolecarboxamide Formyltransferase, EC 2.1.2.3
   10-Formyltetrahydrofolate + 5-Amino-1-(5-Phospho-D-ribosyl)imidazole-4-carboxamide ⇌ 5-Formamido-1-(5-phospho-D-ribosyl)imidazole-4-carboxamide + 5,6,7,8-Tetrahydrofolate  (cytosol)
   Genes: 508767.5.971_12.peg

4. IMP Cyclohydrolase, EC 2.1.2.3, 3.5.4.10
   H2O + IMP ⇌ 5-Formamido-1-(5-phospho-D-ribosyl)imidazole-4-carboxamide  (cytosol)
   Genes: 508767.5.971_12.peg

5. Glutamine Phosphoribosyldiphosphate Amidotransferase, EC 2.4.2.14
   L-glutamine + H2O + 5-Phospho-alpha-D-ribose 1-diphosphate → L-glutamate + Diphosphate + 5-Phospho-beta-D-ribosylamine  (cytosol)
   Genes: 508767.5.968.peg

6. phosphoribosylglycinamide synthetase, EC 6.3.4.13
   ATP + Glycine + 5-Phospho-beta-D-ribosylamine → ADP + N1-(5-Phospho-D-ribosyl)glycinamide + H+ + phosphate  (cytosol)
   Genes: 508767.5.965_5_6.peg or 508767.5.972.peg

7. phosphoribosylglycinamide formyltransferase, irreversible, EC 2.1.2.2
   10-Formyltetrahydrofolate + N1-(5-Phospho-D-ribosyl)glycinamide → N2-Formyl-N1-(5-phospho-D-ribosyl)glycinamide + H+ + 5,6,7,8-Tetrahydrofolate  (cytosol)
   Genes: 508767.5.970_3.peg

8. Phosphoribosylformylglycinamidine Synthase, EC 6.3.5.3
   ATP + N2-Formyl-N1-(5-phospho-D-ribosyl)glycinamide + L-glutamine + H2O → ADP + 2-(Formamido)-N1-(5-phospho-D-ribosyl)acetamidine + L-glutamate + H+ + phosphate  (cytosol)
   Genes: 508767.5.965_5_6.peg or 508767.5.965_5_6.peg

9. phosphoribosylaminoimidazole synthase, EC 6.3.3.1
   ATP + 2-(Formamido)-N1-(5-phospho-D-ribosyl)acetamidine → ADP + 5-amino-1-(5-phospho-D-ribosyl)imidazole + 2 H+ + phosphate  (cytosol)
   Genes: 508767.5.969_8.peg

10. Phosphoribosylaminoimidazole carboxylase, EC 4.1.1.21
   5-amino-1-(5-phospho-D-ribosyl)imidazole + ATP + Bicarbonate → 5-amino-1-(5-phospho-D-ribosyl)imidazole-4-carboxylate + ADP + H+ + phosphate  (cytosol)
   Genes: 508767.5.966_22.peg

11. phosphoribosylaminoimidazolesuccinocarboxamide synthase, EC 6.3.2.6
   5-amino-1-(5-phospho-D-ribosyl)imidazole-4-carboxylate + L-aspartate + ATP → (S)-2-[5-Amino-1-(5-phospho-D-ribosyl)imidazole-4-carboxamido]succinate + ADP + H+ + phosphate  (cytosol)
   Genes: 508767.5.967_10.peg